One subsystem of Path2Models BMID000000142185, a genome-scale metabolic model of Candidatus Endolissoclinum patella L2: 2 reactions and 2 genes.
The model assigns no subsystems; reactions are grouped by the KEGG pathway of their KEGG reaction, so a group may be only a fragment of its pathway. Arrows are two-way because the pipeline did not curate directions.

1. alpha-D-Glucose 6-phosphate ketol-isomerase, EC 5.3.1.9
   beta-D-fructofuranose 6-phosphate(2-) ⇌ alpha-D-glucose 6-phosphate(2-)  (intracellular)
   Genes: A1OE_107

2. UDP-glucose:NAD+ 6-oxidoreductase, EC 1.1.1.22
   H2O + UDP-D-glucose(2-) + 2 NAD(+) ⇌ 3 H(+) + 2 NADH(2-) + UDP-alpha-D-glucuronate(3-)  (intracellular)
   Genes: A1OE_135

Genes: A1OE_107, A1OE_135

Subsystem: Starch and sucrose metabolism